One subsystem of output (mishakula-group/BioEMMA_article), a genome-scale metabolic model of an organism or community that the file does not name: 42 reactions and 2 genes.

1. Phosphatidylcholine 2-acylhydrolase, EC 3.1.1.4
   H2O + Lecithin <-> H+ + Carboxylic acid + 2-Lysolecithin  (cytosol)
   Genes: GJPNBCKF_03101
   KEGG R01313, R01315; MetaNetX MNXR106918

2. Plasmenylethanolamine 2-acylhydrolase, EC 3.1.1.4
   H2O + Plasmenylethanolamine <-> H+ + Carboxylic acid + 1-Alkenylglycerophosphoethanolamine  (cytosol)
   Genes: GJPNBCKF_03101
   KEGG R07379; MetaNetX MNXR111036

3. Plasmanylcholine 2-acylhydrolase, EC 3.1.1.4
   H2O + 1-Radyl-2-acyl-sn-glycero-3-phosphocholine <-> H+ + Carboxylic acid + 1-Alkyl-sn-glycero-3-phosphocholine  (cytosol)
   Genes: GJPNBCKF_03101
   MetaNetX MNXR111044

4. Plasmenylcholine 2-acylhydrolase, EC 3.1.1.4
   H2O + Plasmenylcholine <-> H+ + Carboxylic acid + 1-Alkenylglycerophosphocholine  (cytosol)
   Genes: GJPNBCKF_03101
   KEGG R03107; MetaNetX MNXR107951

5. Plasmenylcholine 2-acylhydrolase, EC 3.1.1.4
   H2O + Plasmenylcholine <-> H+ + 1-Alkenylglycerophosphocholine + Alkanate  (cytosol)
   Genes: GJPNBCKF_03101
   KEGG R03107; MetaNetX MNXR107951

6. Acyl-CoA:2-acyl-sn-glycerol-3-phosphate O-acyltransferase, EC 2.3.1.51
   Acyl-CoA + 2-Acyl-sn-glycerol 3-phosphate -> H+ + CoA + 1,2-diacyl-sn-glycerol 3-phosphate  (cytosol)
   Genes: GJPNBCKF_03507
   KEGG R02242; MetaNetX MNXR107401

7. Phospholipase A2 (phosphatidylethanolamine, n-C12:0) (periplasm), EC 3.1.1.4
   H2O + phosphatidylethanolamine didodecanoyl -> H+ + ddca + 1-Acyl-sn-glycero-3-phosphoethanolamine dodecanoyl  (cytosol)
   Genes: GJPNBCKF_03101

8. Phospholipase A2 (phosphatidylethanolamine, n-C14:0) (periplasm), EC 3.1.1.4
   H2O + phosphatidylethanolamine ditetradecanoyl -> H+ + Myristic acid + 1-Acyl-sn-glycero-3-phosphoethanolamine tetradecanoyl  (cytosol)
   Genes: GJPNBCKF_03101

9. Phospholipase A2 (phosphatidylethanolamine, n-C14:1) (periplasm), EC 3.1.1.4
   H2O + phosphatidylethanolamine ditetradec-7-enoyl -> H+ + tetradecenoate + 1-Acyl-sn-glycero-3-phosphoethanolamine tetradec-7-enoyl  (cytosol)
   Genes: GJPNBCKF_03101

10. Phospholipase A2 (phosphatidylethanolamine, n-C16:0) (periplasm), EC 3.1.1.4
   H2O + phosphatidylethanolamine dihexadecanoyl -> H+ + Palmitate + 1-Acyl-sn-glycero-3-phosphoethanolamine hexadecanoyl  (cytosol)
   Genes: GJPNBCKF_03101

11. Phospholipase A2 (phosphatidylethanolamine, n-C16:1) (periplasm), EC 3.1.1.4
   H2O + phosphatidylethanolamine dihexadec-9enoyl -> H+ + hexadecenoate + 1-Acyl-sn-glycero-3-phosphoethanolamine hexadec-9-enoyl  (cytosol)
   Genes: GJPNBCKF_03101

12. Phospholipase A2 (phosphatidylethanolamine, n-C18:1) (periplasm), EC 3.1.1.4
   H2O + phosphatidylethanolamine dioctadec-11-enoyl -> H+ + octadecenoate + L-2-Lysophosphatidylethanolamine  (cytosol)
   Genes: GJPNBCKF_03101

13. Phospholipase A2 (phosphatidylglycerol, n-C12:0) (periplasm), EC 3.1.1.4
   H2O + Phosphatidylglycerol didodecanoyl -> H+ + ddca + 1-Acyl-sn-glycero-3-phosphoglycerol dodecanoyl  (cytosol)
   Genes: GJPNBCKF_03101

14. Phospholipase A2 (phosphatidylglycerol, n-C14:0) (periplasm), EC 3.1.1.4
   H2O + Phosphatidylglycerol ditetradecanoyl -> H+ + Myristic acid + 1-Acyl-sn-glycero-3-phosphoglycerol tetradecanoyl  (cytosol)
   Genes: GJPNBCKF_03101

15. Phospholipase A2 (phosphatidylglycerol, n-C14:1) (periplasm), EC 3.1.1.4
   H2O + Phosphatidylglycerol ditetradec-7-enoyl -> H+ + tetradecenoate + 1-Acyl-sn-glycero-3-phosphoglycerol tetradec-7-enoyl  (cytosol)
   Genes: GJPNBCKF_03101

16. Phospholipase A2 (phosphatidylglycerol, n-C16:0) (periplasm), EC 3.1.1.4
   H2O + Phosphatidylglycerol dihexadecanoyl -> H+ + Palmitate + 1-Acyl-sn-glycero-3-phosphoglycerol hexadecanoyl  (cytosol)
   Genes: GJPNBCKF_03101

17. Phospholipase A2 (phosphatidylglycerol, n-C16:1) (periplasm), EC 3.1.1.4
   H2O + Phosphatidylglycerol dihexadec-9-enoyl -> H+ + hexadecenoate + 1-Acyl-sn-glycero-3-phosphoglycerol hexadec-9-enoyl  (cytosol)
   Genes: GJPNBCKF_03101

18. Phospholipase A2 (phosphatidylglycerol, n-C18:0) (periplasm), EC 3.1.1.4
   H2O + Phosphatidylglycerol dioctadecanoyl -> H+ + ocdca + 1-Acyl-sn-glycero-3-phosphoglycerol octadecanoyl  (cytosol)
   Genes: GJPNBCKF_03101

19. Phospholipase A2 (phosphatidylglycerol, n-C18:1) (periplasm), EC 3.1.1.4
   H2O + Phosphatidylglycerol dioctadec-11-enoyl -> H+ + octadecenoate + 1-Acyl-sn-glycero-3-phosphoglycerol octadec-11-enoyl  (cytosol)
   Genes: GJPNBCKF_03101

20. isoheptadecanoyl-1-acylglycerol-3-phosphate O-acyltransferase, EC 2.3.1.51
   fa11coa + 1-isoheptadecanoyl-sn-glycerol 3-phosphate -> H+ + CoA + 1,2-diisoheptadecanoyl-sn-glycerol 3-phosphate  (cytosol)
   Genes: GJPNBCKF_03507

21. anteisoheptadecanoyl-1-acylglycerol-3-phosphate O-acyltransferase, EC 2.3.1.51
   fa12coa + 1-anteisoheptadecanoyl-sn-glycerol 3-phosphate -> H+ + CoA + 1,2-dianteisoheptadecanoyl-sn-glycerol 3-phosphate  (cytosol)
   Genes: GJPNBCKF_03507

22. isotetradecanoyl-1-acylglycerol-3-phosphate O-acyltransferase, EC 2.3.1.51
   fa1coa + 1-isotetradecanoyl-sn-glycerol 3-phosphate -> H+ + CoA + 1,2-diisotetradecanoyl-sn-glycerol 3-phosphate  (cytosol)
   Genes: GJPNBCKF_03507

23. isopentadecanoyl-1-acylglycerol-3-phosphate O-acyltransferase, EC 2.3.1.51
   fa3coa + 1-isopentadecanoyl-sn-glycerol 3-phosphate -> H+ + CoA + 1,2-diisopentadecanoyl-sn-glycerol 3-phosphate  (cytosol)
   Genes: GJPNBCKF_03507

24. anteisopentadecanoyl-1-acylglycerol-3-phosphate O-acyltransferase, EC 2.3.1.51
   fa4coa + 1-anteisopentadecanoyl-sn-glycerol 3-phosphate -> H+ + CoA + 1,2-dianteisopentadecanoyl-sn-glycerol 3-phosphate  (cytosol)
   Genes: GJPNBCKF_03507

25. isohexadecanoyl-1-acylglycerol-3-phosphate O-acyltransferase, EC 2.3.1.51
   fa6coa + 1-isohexadecanoyl-sn-glycerol 3-phosphate -> H+ + CoA + 1,2-diisohexadecanoyl-sn-glycerol 3-phosphate  (cytosol)
   Genes: GJPNBCKF_03507

26. 1-tetradecanoyl-sn-glycerol 3-phosphate O-acyltransferase (n-C12:0), EC 2.3.1.51
   H+ + Dodecanoyl-ACP + 1-dodecanoyl-sn-glycerol 3-phosphate -> ACP + 1,2-didodecanoyl-sn-glycerol 3-phosphate  (cytosol)
   Genes: GJPNBCKF_03507

27. 1-tetradecanoyl-sn-glycerol 3-phosphate O-acyltransferase (n-C14:0), EC 2.3.1.51
   H+ + Myristoyl-ACP + 1-tetradecanoyl-sn-glycerol 3-phosphate <-> ACP + 1,2-ditetradecanoyl-sn-glycerol 3-phosphate  (cytosol)
   Genes: GJPNBCKF_03507
   MetaNetX MNXR120588

28. Phospholipase A2 (phosphatidate, n-C14:0) (periplasm), EC 3.1.1.4
   H2O + 1,2-ditetradecanoyl-sn-glycerol 3-phosphate -> 2 H+ + Myristic acid + 1-tetradecanoyl-sn-glycerol 3-phosphate  (cytosol)
   Genes: GJPNBCKF_03101

29. myristoyl-1-acylglycerol-3-phosphate O-acyltransferase, EC 2.3.1.51
   H+ + Myristoyl-CoA + 1-tetradecanoyl-sn-glycerol 3-phosphate -> CoA + 1,2-ditetradecanoyl-sn-glycerol 3-phosphate  (cytosol)
   Genes: GJPNBCKF_03507
   MetaNetX MNXR120587

30. Phospholipase A2 (phosphatidate, n-C12:0) (periplasm), EC 3.1.1.4
   H2O + 1,2-didodecanoyl-sn-glycerol 3-phosphate -> 2 H+ + ddca + 1-dodecanoyl-sn-glycerol 3-phosphate  (cytosol)
   Genes: GJPNBCKF_03101

31. 1-tetradec-7-enoyl-sn-glycerol 3-phosphate O-acyltransferase (n-C14:1), EC 2.3.1.51
   Tetradecenoyl-ACP + 1-tetradec-7-enoyl-sn-glycerol 3-phosphate -> ACP + 1,2-ditetradec-7-enoyl-sn-glycerol 3-phosphate  (cytosol)
   Genes: GJPNBCKF_03507

32. Phospholipase A2 (phosphatidate, n-C14:1) (periplasm), EC 3.1.1.4
   H2O + 1,2-ditetradec-7-enoyl-sn-glycerol 3-phosphate -> H+ + 1-tetradec-7-enoyl-sn-glycerol 3-phosphate + tetradecenoate  (cytosol)
   Genes: GJPNBCKF_03101

33. 1-hexadecanoyl-sn-glycerol 3-phosphate O-acyltransferase (n-C16:0), EC 2.3.1.51
   Palmitoyl-ACP + 1-hexadecanoyl-sn-glycerol 3-phosphate -> ACP + 1,2-dihexadecanoyl-sn-glycerol 3-phosphate  (cytosol)
   Genes: GJPNBCKF_03507

34. Phospholipase A2 (phosphatidate, n-C16:0) (periplasm), EC 3.1.1.4
   H2O + 1,2-dihexadecanoyl-sn-glycerol 3-phosphate -> H+ + Palmitate + 1-hexadecanoyl-sn-glycerol 3-phosphate  (cytosol)
   Genes: GJPNBCKF_03101

35. palmitoyl-1-acylglycerol-3-phosphate O-acyltransferase, EC 2.3.1.51
   Palmitoyl-CoA + 1-hexadecanoyl-sn-glycerol 3-phosphate -> CoA + 1,2-dihexadecanoyl-sn-glycerol 3-phosphate  (cytosol)
   Genes: GJPNBCKF_03507

36. 1-hexadec-7-enoyl-sn-glycerol 3-phosphate O-acyltransferase (n-C16:1), EC 2.3.1.51
   Hexadecenoyl-ACP + 1-hexadec-9-enoyl-sn-glycerol 3-phosphate -> ACP + 1,2-dihexadec-9-enoyl-sn-glycerol 3-phosphate  (cytosol)
   Genes: GJPNBCKF_03507

37. Phospholipase A2 (phosphatidate, n-C16:1) (periplasm), EC 3.1.1.4
   H2O + 1,2-dihexadec-9-enoyl-sn-glycerol 3-phosphate -> H+ + 1-hexadec-9-enoyl-sn-glycerol 3-phosphate + hexadecenoate  (cytosol)
   Genes: GJPNBCKF_03101

38. 1-octadecanoyl-sn-glycerol 3-phosphate O-acyltransferase (n-C18:0), EC 2.3.1.51
   H+ + Octadecanoyl-ACP + 1-octadecanoyl-sn-glycerol 3-phosphate -> ACP + 1,2-dioctadecanoyl-sn-glycerol 3-phosphate  (cytosol)
   Genes: GJPNBCKF_03507

39. Phospholipase A2 (phosphatidate, n-C18:0) (periplasm), EC 3.1.1.4
   H2O + 1,2-dioctadecanoyl-sn-glycerol 3-phosphate -> 2 H+ + 1-octadecanoyl-sn-glycerol 3-phosphate + ocdca  (cytosol)
   Genes: GJPNBCKF_03101

40. stearoyl-1-acylglycerol-3-phosphate O-acyltransferase, EC 2.3.1.51
   H+ + strcoa + 1-octadecanoyl-sn-glycerol 3-phosphate -> CoA + 1,2-dioctadecanoyl-sn-glycerol 3-phosphate  (cytosol)
   Genes: GJPNBCKF_03507

41. 1-octadec-7-enoyl-sn-glycerol 3-phosphate O-acyltransferase (n-C18:1), EC 2.3.1.51
   Octadecenoyl-ACP + 1-octadec-11-enoyl-sn-glycerol 3-phosphate -> ACP + 1,2-dioctadec-11-enoyl-sn-glycerol 3-phosphate  (cytosol)
   Genes: GJPNBCKF_03507

42. Phospholipase A2 (phosphatidate, n-C18:1) (periplasm), EC 3.1.1.4
   H2O + 1,2-dioctadec-11-enoyl-sn-glycerol 3-phosphate -> H+ + 1-octadec-11-enoyl-sn-glycerol 3-phosphate + octadecenoate  (cytosol)
   Genes: GJPNBCKF_03101

Genes: GJPNBCKF_03101, GJPNBCKF_03507

Subsystem: phospholipid remodeling (phosphatidate, yeast)